Pathway: Nitrogen metabolism - Rickettsia slovaca 13-B
KEGG pathway rsv00910
Organism: Rickettsia slovaca 13-B (Prokaryotes > Bacteria > Alphaproteobacteria > Rickettsia)
The steps and any description are KEGG's general ones. This genome's genes are matched to them by orthology.
Class: Metabolism > Energy metabolism

Reactions:
* Ammonia => L-Glutamine. ATP + L-Glutamate + Ammonia <=> ADP + Orthophosphate + L-Glutamine (R00253, EC 6.3.1.2). Catalysed by glutamine synthetase: glnA (Rsl_779).
* L-Glutamate <=> Ammonia. L-Glutamate + NAD+ + H2O <=> 2-Oxoglutarate + Ammonia + NADH + H+ (R00243, EC 1.4.1.2). Catalysed by glutamate dehydrogenase: Rsl_1346.
